EMBL GEMs Roseburia intestinalis L1 82: Transport, Outer Membrane Porin
Organism: Roseburia intestinalis L1 82
51 reactions and 1 gene.
The model file names no subsystems; reactions are grouped by the subsystem or pathway that their identifiers have in BiGG, VMH, KEGG or MetaCyc, so a group may be only a fragment of its pathway.

1. 23cAMP transport via diffusion (extracellular to periplasm) (23CAMPtex)
   2',3'-Cyclic AMP [extracellular space] <-> 2',3'-Cyclic AMP [periplasm]

2. 23cCMP transport via diffusion (extracellular to periplasm) (23CCMPtex)
   2',3'-Cyclic CMP [extracellular space] <-> 2',3'-Cyclic CMP [periplasm]

3. 23cGMP transport via diffusion (extracellular to periplasm) (23CGMPtex)
   2',3'-Cyclic GMP [extracellular space] <-> 2',3'-Cyclic GMP [periplasm]

4. N-Acetyl-D-glucosamine transport via diffusion (extracellular to periplasm) (ACGAtex)
   N-Acetyl-D-glucosamine [extracellular space] <-> N-Acetyl-D-glucosamine [periplasm]

5. Acetate transport via diffusion (extracellular to periplasm) (ACtex)
   Acetate [extracellular space] <-> Acetate [periplasm]
   Genes: WP_006857486.1

6. Butyrate transport via diffusion (extracellular to periplasm) (BUTtex)
   Butyrate (n-C4:0) [extracellular space] <-> Butyrate (n-C4:0) [periplasm]
   Genes: WP_006857486.1

7. Calcium (Ca+2) transport via diffusion (extracellular to periplasm) (CA2tex), EC 3.6.3.8
   Calcium [extracellular space] <-> Calcium [periplasm]
   Genes: WP_006857486.1

8. Cadmium (Cd+2) transport via diffusion (extracellular to periplasm) (CD2tex)
   Cadmium [extracellular space] <-> Cadmium [periplasm]
   Genes: WP_006857486.1

9. Chloride (Cl-1) transport via diffusion (extracellular to periplasm) (CLtex)
   Chloride [extracellular space] <-> Chloride [periplasm]
   Genes: WP_006857486.1

10. CO2 transport via diffusion (extracellular to periplasm) (CO2tex)
   CO2 [extracellular space] <-> CO2 [periplasm]
   Genes: WP_006857486.1

11. Cobalt (Co+2) transport via diffusion (extracellular to periplasm) (COBALT2tex)
   Co2+ [extracellular space] <-> Co2+ [periplasm]
   Genes: WP_006857486.1

12. Copper (Cu+2) transport via diffusion (extracellular to periplasm) (CU2tex)
   Cu2+ [extracellular space] <-> Cu2+ [periplasm]
   Genes: WP_006857486.1

13. Ethanol transport via diffusion (extracellular to periplasm) (ETOHtex)
   Ethanol [extracellular space] <-> Ethanol [periplasm]
   Genes: WP_006857486.1

14. Iron (II) transport via diffusion (extracellular to periplasm) (FE2tex)
   Fe2+ [extracellular space] <-> Fe2+ [periplasm]
   Genes: WP_006857486.1

15. Iron (III) transport via diffusion (extracellular to periplasm) (FE3tex)
   Fe3+ [extracellular space] <-> Fe3+ [periplasm]
   Genes: WP_006857486.1

16. Formate transport via diffusion (extracellular to periplasm) (FORtex)
   Formate [extracellular space] <-> Formate [periplasm]
   Genes: WP_006857486.1

17. Beta D-galactose transport via diffusion (extracellular to periplasm) (GALBDtex)
   Beta D-Galactose [extracellular space] <-> Beta D-Galactose [periplasm]

18. D-galacturonate transport via diffusion (extracellular to periplasm) (GALURtex)
   D-Galacturonate [extracellular space] <-> D-Galacturonate [periplasm]
   Genes: WP_006857486.1

19. D-glucuronat transport via diffusion (extracellular to periplasm) (GLCURtex)
   D-Glucuronate [extracellular space] <-> D-Glucuronate [periplasm]
   Genes: WP_006857486.1

20. Glycerol transport via diffusion (extracellular to periplasm) (GLYCtex)
   Glycerol [extracellular space] <-> Glycerol [periplasm]
   Genes: WP_006857486.1

21. H2O transport via diffusion (extracellular to periplasm) (H2Otex)
   H2O [extracellular space] <-> H2O [periplasm]
   Genes: WP_006857486.1 (can also be spontaneous)

22. Hydrogen transport via diffusion (extracellular to periplasm) (H2tex)
   H2 [extracellular space] <-> H2 [periplasm]
   Genes: WP_006857486.1

23. Proton transport via diffusion (extracellular to periplasm) (Htex)
   H+ [extracellular space] <-> H+ [periplasm]
   Genes: WP_006857486.1

24. Hypoxanthine transport via diffusion (extracellular to periplasm) (HYXNtex)
   Hypoxanthine [extracellular space] <-> Hypoxanthine [periplasm]
   Genes: WP_006857486.1

25. L-isoleucine transport via diffusion (extracellular to periplasm) (ILEtex)
   L-Isoleucine [extracellular space] <-> L-Isoleucine [periplasm]
   Genes: WP_006857486.1

26. Potassium transport via diffusion (extracellular to periplasm) (Ktex)
   Potassium [extracellular space] <-> Potassium [periplasm]
   Genes: WP_006857486.1

27. L-alanyl-L-glutamate transport via diffusion (extracellular to periplasm) (LALALGLUtex)
   L-alanine-L-glutamate [extracellular space] <-> L-alanine-L-glutamate [periplasm]

28. Lactose transport via diffusion (extracellular to periplasm) (LCTStex)
   Lactose [extracellular space] <-> Lactose [periplasm]

29. L-leucine transport via diffusion (extracellular to periplasm) (LEUtex)
   L-Leucine [extracellular space] <-> L-Leucine [periplasm]
   Genes: WP_006857486.1

30. L-lysine transport via diffusion (extracellular to periplasm) (LYStex)
   L-Lysine [extracellular space] <-> L-Lysine [periplasm]
   Genes: WP_006857486.1

31. 2-O-alpha-mannosyl-D-glycerate transport via diffusion (extracellular to periplasm) (MANGLYCtex)
   2(alpha-D-Mannosyl)-D-glycerate [extracellular space] <-> 2(alpha-D-Mannosyl)-D-glycerate [periplasm]

32. Methanol transport via diffusion (extracellular to periplasm) (MEOHtex)
   Methanol [extracellular space] <-> Methanol [periplasm]
   Genes: WP_006857486.1

33. Magnesium (Mg+2) transport via diffusion (extracellular to periplasm) (MG2tex)
   Magnesium [extracellular space] <-> Magnesium [periplasm]
   Genes: WP_006857486.1

34. Manganese (Mn+2) transport via diffusion (extracellular to periplasm) (MNtex)
   Mn2+ [extracellular space] <-> Mn2+ [periplasm]
   Genes: WP_006857486.1

35. Molybdate transport via diffusion (extracellular to periplasm) (MOBDtex)
   Molybdate [extracellular space] <-> Molybdate [periplasm]
   Genes: WP_006857486.1

36. Nitrious oxide transport via diffusion (extracellular to periplasm) (N2Otex)
   Nitrous oxide [extracellular space] <-> Nitrous oxide [periplasm]

37. Sodium transport via diffusion (extracellular to periplasm) (NAtex)
   Sodium [extracellular space] <-> Sodium [periplasm]
   Genes: WP_006857486.1

38. Ammonia transport via diffusion (extracellular to periplasm) (NH4tex)
   Ammonium [extracellular space] <-> Ammonium [periplasm]
   Genes: WP_006857486.1 (can also be spontaneous)

39. Nickel transport via diffusion (extracellular to periplasm) (NI2tex)
   Nickel [extracellular space] <-> Nickel [periplasm]
   Genes: WP_006857486.1

40. Nitrite transport via diffusion (extracellular to periplasm) (NO2tex)
   Nitrite [extracellular space] <-> Nitrite [periplasm]
   Genes: WP_006857486.1

41. Nitrate transport via diffusion (extracellular to periplasm) (NO3tex)
   Nitrate [extracellular space] <-> Nitrate [periplasm]
   Genes: WP_006857486.1

42. Phosphate transport via diffusion (extracellular to periplasm) (PItex)
   Phosphate [extracellular space] <-> Phosphate [periplasm]
   Genes: WP_006857486.1

43. Propionate transport via diffusion (PPAtex)
   Propionate (n-C3:0) [extracellular space] <-> Propionate (n-C3:0) [periplasm]
   Genes: WP_006857486.1

44. Pyruvate transport via diffusion (extracellular to periplasm) (PYRtex)
   Pyruvate [extracellular space] <-> Pyruvate [periplasm]
   Genes: WP_006857486.1

45. Ribose transport via diffusion (extracellular to periplasm) (RIBtex)
   D-Ribose [extracellular space] <-> D-Ribose [periplasm]

46. Sulfite transport via diffusion (extracellular to periplasm) (SO3tex)
   Sulfite [extracellular space] <-> Sulfite [periplasm]
   Genes: WP_006857486.1

47. Sulfate transport via diffusion (extracellular to periplasm) (SO4tex)
   Sulfate [extracellular space] <-> Sulfate [periplasm]
   Genes: WP_006857486.1

48. Thiosulfate transport via diffusion (extracellular to periplasm) (TSULtex)
   Thiosulfate [extracellular space] <-> Thiosulfate [periplasm]
   Genes: WP_006857486.1

49. L-valine transport via diffusion (extracellular to periplasm) (VALtex)
   L-Valine [extracellular space] <-> L-Valine [periplasm]
   Genes: WP_006857486.1

50. L-xylulose transport via diffusion (extracellular to periplasm) (XYLUtex)
   L-Xylulose [extracellular space] <-> L-Xylulose [periplasm]

51. Zinc (Zn+2) transport via diffusion (extracellular to periplasm) (Zn2tex)
   Zinc [extracellular space] <-> Zinc [periplasm]
   Genes: WP_006857486.1